Pathway: Microbial metabolism in diverse environments - Vidua macroura (Pin-tailed whydah)
KEGG pathway vmc01120
Organism: Vidua macroura (Pin-tailed whydah) (Eukaryotes > Animals > Birds > Passeriformes)
Projected from a reference pathway through KEGG orthologs, so not all of it need apply to this organism.
Only part of this genome's gene assignments is listed here.
Class: Pathway map

Pentose phosphate pathway, oxidative phase, glucose-6P => ribulose-5P (module M00006, complete in this genome)
(1) beta-D-Glucose 6-phosphate <=> D-Glucono-1,5-lactone 6-phosphate. beta-D-Glucose 6-phosphate + NADP+ <=> D-Glucono-1,5-lactone 6-phosphate + NADPH + H+ (R02736, EC 1.1.1.363, 1.1.1.49). Catalysed by hexose-6-phosphate dehydrogenase: H6PD (128818398).
(2) D-Glucono-1,5-lactone 6-phosphate <=> 6-Phospho-D-gluconate. D-Glucono-1,5-lactone 6-phosphate + H2O <=> 6-Phospho-D-gluconate (R02035, EC 3.1.1.31). Catalysed by hexose-6-phosphate dehydrogenase: H6PD.
(3) 6-Phospho-D-gluconate <=> D-Ribulose 5-phosphate. 6-Phospho-D-gluconate + NADP+ <=> D-Ribulose 5-phosphate + CO2 + NADPH + H+ (R01528, EC 1.1.1.44). Catalysed by 6-phosphogluconate dehydrogenase: PGD (128818443). Alternatively: 6-Phospho-D-gluconate + NAD+ <=> D-Ribulose 5-phosphate + CO2 + NADH + H+ (R10221, EC 1.1.1.343). Catalysed by 6-phosphogluconate dehydrogenase: PGD.

Pentose phosphate pathway (Pentose phosphate cycle) (module M00004, partly present)
(1) beta-D-Glucose 6-phosphate <=> D-Glucono-1,5-lactone 6-phosphate. Reaction R02736 (H6PD), as in step 1 of module M00006.
(2) D-Glucono-1,5-lactone 6-phosphate <=> 6-Phospho-D-gluconate. Reaction R02035 (H6PD), as in step 2 of module M00006.
(3) 6-Phospho-D-gluconate <=> D-Ribulose 5-phosphate. Reaction R01528 (PGD), as in step 3 of module M00006. Alternatively: Reaction R10221 (PGD), as in step 3 of module M00006.
(4) D-Ribulose 5-phosphate <=> D-Xylulose 5-phosphate. Reaction R01529.
(5) From the product of step 3: D-Ribulose 5-phosphate <=> D-Ribose 5-phosphate. D-Ribose 5-phosphate <=> D-Ribulose 5-phosphate (R01056, EC 5.3.1.6). Catalysed by ribose 5-phosphate isomerase A: RPIA (128806624).
(6) D-Ribose 5-phosphate + D-Xylulose 5-phosphate <=> Sedoheptulose 7-phosphate + D-Glyceraldehyde 3-phosphate. Sedoheptulose 7-phosphate + D-Glyceraldehyde 3-phosphate <=> D-Ribose 5-phosphate + D-Xylulose 5-phosphate (R01641, EC 2.2.1.1). Catalysed by transketolase: TKT (128814160).
(7) Sedoheptulose 7-phosphate + D-Glyceraldehyde 3-phosphate <=> D-Erythrose 4-phosphate + D-Fructose 6-phosphate. Reaction R08575.
(8) D-Erythrose 4-phosphate + D-Xylulose 5-phosphate <=> D-Fructose 6-phosphate + D-Glyceraldehyde 3-phosphate. D-Fructose 6-phosphate + D-Glyceraldehyde 3-phosphate <=> D-Erythrose 4-phosphate + D-Xylulose 5-phosphate (R01067, EC 2.2.1.1). Catalysed by transketolase: TKT.
(9) D-Fructose 6-phosphate <=> alpha-D-Glucose 6-phosphate. Reaction R13199.
(10) alpha-D-Glucose 6-phosphate <=> beta-D-Glucose 6-phosphate. Reaction R02739.

Further reactions
* Acetyl-CoA <=> Malonyl-CoA. ATP + Acetyl-CoA + HCO3- <=> ADP + Orthophosphate + Malonyl-CoA (R00742, EC 6.4.1.2). Catalysed by acetyl-CoA carboxylase / biotin carboxylase 2: ACACB (128816275); acetyl-CoA carboxylase / biotin carboxylase 1: ACACA (128817480).
* 3-Hydroxypropionyl-CoA <=> Propenoyl-CoA. 3-Hydroxypropionyl-CoA <=> Propenoyl-CoA + H2O (R03045, EC 4.2.1.17). Catalysed by enoyl-CoA hydratase: ECHS1 (128810737); enoyl-CoA hydratase / 3-hydroxyacyl-CoA dehydrogenase / 3,2-trans-enoyl-CoA isomerase: EHHADH (128812381); enoyl-CoA hydratase / long-chain 3-hydroxyacyl-CoA dehydrogenase: HADHA (128821146).
* Propanoyl-CoA <=> (S)-Methylmalonyl-CoA. ATP + Propanoyl-CoA + HCO3- <=> ADP + Orthophosphate + (S)-Methylmalonyl-CoA (R01859, EC 6.4.1.3). Catalysed by propionyl-CoA carboxylase alpha subunit: PCCA (128822774); propionyl-CoA carboxylase beta subunit: PCCB (128812464).
* Fumarate <=> (S)-Malate. (S)-Malate <=> Fumarate + H2O (R01082, EC 4.2.1.2). Catalysed by fumarate hydratase, class II: FH (128811576).
* Crotonoyl-CoA <=> (S)-3-Hydroxybutanoyl-CoA. (S)-3-Hydroxybutanoyl-CoA <=> Crotonoyl-CoA + H2O (R03026, EC 4.2.1.17). Catalysed by enoyl-CoA hydratase: ECHS1; enoyl-CoA hydratase / 3-hydroxyacyl-CoA dehydrogenase / 3,2-trans-enoyl-CoA isomerase: EHHADH; enoyl-CoA hydratase / long-chain 3-hydroxyacyl-CoA dehydrogenase: HADHA.
* (S)-3-Hydroxybutanoyl-CoA <=> Acetoacetyl-CoA. (S)-3-Hydroxybutanoyl-CoA + NAD+ <=> Acetoacetyl-CoA + NADH + H+ (R01975, EC 1.1.1.35). Catalysed by 3-hydroxyacyl-CoA dehydrogenase: HADH (128806708); enoyl-CoA hydratase / 3-hydroxyacyl-CoA dehydrogenase / 3,2-trans-enoyl-CoA isomerase: EHHADH.
* Acetoacetyl-CoA <=> Acetyl-CoA. 2 Acetyl-CoA <=> CoA + Acetoacetyl-CoA (R00238, EC 2.3.1.9). Catalysed by acetyl-CoA C-acetyltransferase: ACAT2 (128804995), ACAT1 (128822072).
* Pyruvate <=> Oxaloacetate. ATP + Pyruvate + HCO3- <=> ADP + Orthophosphate + Oxaloacetate (R00344, EC 6.4.1.1). Catalysed by pyruvate carboxylase: PC (128820956).
* Oxaloacetate <=> (S)-Malate. (S)-Malate + NAD+ <=> Oxaloacetate + NADH + H+ (R00342, EC 1.1.1.37). Catalysed by malate dehydrogenase: MDH1 (128805325); malate dehydrogenase: MDH2 (128817073).
* 2-Oxoglutarate <=> Isocitrate. Isocitrate + NADP+ <=> 2-Oxoglutarate + CO2 + NADPH + H+ (R00267, EC 1.1.1.42). Catalysed by isocitrate dehydrogenase: IDH1 (128809784), IDH2 (128813194).
* Isocitrate <=> cis-Aconitate. Isocitrate <=> cis-Aconitate + H2O (R01900, EC 4.2.1.3). Catalysed by aconitate hydratase: ACO2 (128808047), ACO1 (128821550).
* cis-Aconitate <=> Citrate. Citrate <=> cis-Aconitate + H2O (R01325, EC 4.2.1.3). Catalysed by aconitate hydratase: ACO2, ACO1.
* Citrate <=> Acetyl-CoA. ATP + Citrate + CoA <=> ADP + Orthophosphate + Acetyl-CoA + Oxaloacetate (R00352, EC 2.3.3.8). Catalysed by ATP citrate (pro-S)-lyase: ACLY (128819830).
* Oxaloacetate + Acetyl-CoA <=> Citrate. Citrate + CoA <=> Acetyl-CoA + H2O + Oxaloacetate (R00351, EC 2.3.3.1). Catalysed by citrate synthase: CS (128822822).
* Isocitrate <=> Oxalosuccinate. Isocitrate + NADP+ <=> Oxalosuccinate + NADPH + H+ (R01899, EC 1.1.1.42). Catalysed by isocitrate dehydrogenase: IDH1, IDH2.
* Oxalosuccinate <=> 2-Oxoglutarate. Oxalosuccinate <=> 2-Oxoglutarate + CO2 (R00268, EC 1.1.1.42). Catalysed by isocitrate dehydrogenase: IDH1, IDH2.
* 2-Oxoglutarate <=> L-Glutamate. L-Glutamate + NADP+ + H2O <=> 2-Oxoglutarate + Ammonia + NADPH + H+ (R00248, EC 1.4.1.3). Catalysed by glutamate dehydrogenase (NAD(P)+): GLUD1 (128810913).
* 3-Phospho-D-glycerate <=> 3-Phospho-D-glyceroyl phosphate. ATP + 3-Phospho-D-glycerate <=> ADP + 3-Phospho-D-glyceroyl phosphate (R01512, EC 2.7.2.3). Catalysed by phosphoglycerate kinase: PGK1 (128814500).
* D-Glyceraldehyde 3-phosphate <=> Glycerone phosphate (R01015, EC 5.3.1.1). Catalysed by triosephosphate isomerase (TIM): TPI1 (128804306).
* D-Glyceraldehyde 3-phosphate + Glycerone phosphate <=> D-Fructose 1,6-bisphosphate. D-Fructose 1,6-bisphosphate <=> Glycerone phosphate + D-Glyceraldehyde 3-phosphate (R01068, EC 4.1.2.13). Catalysed by fructose-bisphosphate aldolase, class I: ALDOA (128802812), ALDOC (128817400), 128821481.
* D-Erythrose 4-phosphate + Glycerone phosphate <=> Sedoheptulose 1,7-bisphosphate. Sedoheptulose 1,7-bisphosphate <=> Glycerone phosphate + D-Erythrose 4-phosphate (R01829, EC 4.1.2.13). Catalysed by fructose-bisphosphate aldolase, class I: ALDOA, ALDOC, 128821481.
* Glutaryl-CoA <=> Crotonoyl-CoA. Glutaryl-CoA + Electron-transferring flavoprotein <=> Crotonoyl-CoA + Reduced electron-transferring flavoprotein + CO2 (R02488, EC 1.3.8.6). Catalysed by glutaryl-CoA dehydrogenase: GCDH (128803038).
* L-2-Aminoadipate <=> 2-Oxoadipate. L-2-Aminoadipate + 2-Oxoglutarate <=> 2-Oxoadipate + L-Glutamate (R01939, EC 2.6.1.39). Catalysed by kynurenine/2-aminoadipate aminotransferase: AADAT (128806206).
* Glycine <=> L-Serine. 5,10-Methylenetetrahydrofolate + Glycine + H2O <=> Tetrahydrofolate + L-Serine (R00945, EC 2.1.2.1). Catalysed by glycine hydroxymethyltransferase: SHMT1 (128815595), SHMT2 (128822870).
* L-Serine <=> Hydroxypyruvate. L-Serine + Glyoxylate <=> Hydroxypyruvate + Glycine (R00588, EC 2.6.1.45). Catalysed by alanine-glyoxylate transaminase / serine-glyoxylate transaminase / serine-pyruvate transaminase: AGXT (128812061).
* Hydroxypyruvate <=> D-Glycerate. D-Glycerate + NAD+ <=> Hydroxypyruvate + NADH + H+ (R01388, EC 1.1.1.81). Catalysed by glyoxylate/hydroxypyruvate reductase: GRHPR (128822174).
* D-Glycerate <=> 2-Phospho-D-glycerate. D-Glycerate + ATP <=> 2-Phospho-D-glycerate + ADP (R08572, EC 2.7.1.165). Catalysed by glycerate 2-kinase: GLYCTK (128813793).
* 5-Carboxy-2-pentenoyl-CoA <=> (3S)-3-Hydroxyadipyl-CoA. 5-Carboxy-2-pentenoyl-CoA + H2O <=> (3S)-3-Hydroxyadipyl-CoA (R06942, EC 4.2.1.17). Catalysed by enoyl-CoA hydratase: ECHS1; enoyl-CoA hydratase / 3-hydroxyacyl-CoA dehydrogenase / 3,2-trans-enoyl-CoA isomerase: EHHADH; enoyl-CoA hydratase / long-chain 3-hydroxyacyl-CoA dehydrogenase: HADHA.
* (3S)-3-Hydroxyadipyl-CoA <=> 3-Oxoadipyl-CoA. (3S)-3-Hydroxyadipyl-CoA + NAD+ <=> 3-Oxoadipyl-CoA + NADH + H+ (R06941, EC 1.1.1.35). Catalysed by 3-hydroxyacyl-CoA dehydrogenase: HADH; enoyl-CoA hydratase / 3-hydroxyacyl-CoA dehydrogenase / 3,2-trans-enoyl-CoA isomerase: EHHADH.
* Oxaloacetate <=> L-Aspartate. L-Aspartate + 2-Oxoglutarate <=> Oxaloacetate + L-Glutamate (R00355, EC 2.6.1.1). Catalysed by aspartate aminotransferase, mitochondrial: GOT2 (128812721).
* Acetate <=> Acetyl-CoA. ATP + Acetate + CoA <=> AMP + Diphosphate + Acetyl-CoA (R00235, EC 6.2.1.1). Catalysed by acetyl-CoA synthetase: ACSS1 (128805027), ACSS2 (128815904).
* (2R)-3-Sulfolactate <=> 3-Sulfopyruvate. (2R)-3-Sulfolactate + NAD+ <=> 3-Sulfopyruvate + NADH + H+ (R07136, EC 1.1.1.37). Catalysed by malate dehydrogenase: MDH1; malate dehydrogenase: MDH2.
* 3-Oxopropanoate <=> Acetyl-CoA. 3-Oxopropanoate + CoA + NAD+ <=> Acetyl-CoA + CO2 + NADH + H+ (R00705, EC 1.2.1.18, 1.2.1.27). Catalysed by malonate-semialdehyde dehydrogenase (acetylating) / methylmalonate-semialdehyde dehydrogenase: ALDH6A1 (128808815).
* 3-Oxopropanoate <=> Acetyl-CoA. 3-Oxopropanoate + CoA + NADP+ <=> Acetyl-CoA + CO2 + NADPH + H+ (R00706, EC 1.2.1.18). Catalysed by malonate-semialdehyde dehydrogenase (acetylating) / methylmalonate-semialdehyde dehydrogenase: ALDH6A1.
* Glycerone <=> Glycerone phosphate. ATP + Glycerone <=> ADP + Glycerone phosphate (R01011, EC 2.7.1.29). Catalysed by triose/dihydroxyacetone kinase / FAD-AMP lyase (cyclizing): TKFC (128809437).
* D-Fructose 6-phosphate <=> D-Fructose 1,6-bisphosphate. ATP + D-Fructose 6-phosphate <=> ADP + D-Fructose 1,6-bisphosphate (R00756, EC 2.7.1.11). Catalysed by 6-phosphofructokinase 1: PFKP (128806575), PFKL (128812273), PFKM (128821124).
* Acetaldehyde <=> Acetate. Acetaldehyde + NAD+ + H2O <=> Acetate + NADH + H+ (R00710, EC 1.2.1.3). Catalysed by aldehyde dehydrogenase family 9 member A1: ALDH9A1 (128811572); aldehyde dehydrogenase family 7 member A1: ALDH7A1 (128821896).
* Acetaldehyde <=> Acetate. Acetaldehyde + NADP+ + H2O <=> Acetate + NADPH + H+ (R00711, EC 1.2.1.5). Catalysed by aldehyde dehydrogenase (NAD(P)+): 128808630.
* Glycolate <=> Glyoxylate. Glycolate + NADP+ <=> Glyoxylate + NADPH + H+ (R00465, EC 1.1.1.79). Catalysed by glyoxylate/hydroxypyruvate reductase: GRHPR.
* Glycolate <=> Glyoxylate. Glycolate + Oxygen <=> Glyoxylate + Hydrogen peroxide (R00475, EC 1.1.3.15). Catalysed by (S)-2-hydroxy-acid oxidase: HAO2 (128804398), HAO1 (128805646).
* Succinate <=> Succinyl-CoA. ITP + Succinate + CoA <=> IDP + Orthophosphate + Succinyl-CoA (R00727, EC 6.2.1.4). Catalysed by succinyl-CoA synthetase alpha subunit: SUCLG1 (128806719); succinyl-CoA synthetase beta subunit: SUCLG2 (128814058), SUCLA2 (128821166).
* Fumarate + Acetoacetate <=> 4-Fumarylacetoacetate. Acetoacetate + Fumarate <=> 4-Fumarylacetoacetate + H2O (R01364, EC 3.7.1.2). Catalysed by fumarylacetoacetase: FAH (128813590).
* Pyruvate <=> Phosphoenolpyruvate. ATP + Pyruvate <=> ADP + Phosphoenolpyruvate (R00200, EC 2.7.1.40). Catalysed by pyruvate kinase: PKM (128813618).
* Pyruvate <=> Acetyl-CoA. Pyruvate + CoA + NAD+ <=> Acetyl-CoA + CO2 + NADH + H+ (R00209, EC 1.2.1.104). Catalysed by pyruvate dehydrogenase E1 component subunit alpha: PDHA1 (128803317); pyruvate dehydrogenase E1 component subunit beta: PDHB (128814021); dihydrolipoyl dehydrogenase: DLD (128807604); pyruvate dehydrogenase E2 component (dihydrolipoyllysine-residue acetyltransferase): DLAT (128817979).
* Succinate semialdehyde <=> Succinate. Succinate semialdehyde + NAD+ + H2O <=> Succinate + NADH + H+ (R00713, EC 1.2.1.24). Catalysed by succinate-semialdehyde dehydrogenase: ALDH5A1 (128803808).
* Oxaloacetate <=> Phosphoenolpyruvate. GTP + Oxaloacetate <=> GDP + Phosphoenolpyruvate + CO2 (R00431, EC 4.1.1.32). Catalysed by phosphoenolpyruvate carboxykinase (GTP): PCK1 (128816015).
* Oxaloacetate <=> Phosphoenolpyruvate. ITP + Oxaloacetate <=> IDP + Phosphoenolpyruvate + CO2 (R00726, EC 4.1.1.32). Catalysed by phosphoenolpyruvate carboxykinase (GTP): PCK1.
* L-Glutamate <=> 2-Oxoglutarate. L-Glutamate + NAD+ + H2O <=> 2-Oxoglutarate + Ammonia + NADH + H+ (R00243, EC 1.4.1.3). Catalysed by glutamate dehydrogenase (NAD(P)+): GLUD1.
* 2-Oxoglutarate <=> Succinyl-CoA. 2-Oxoglutarate + CoA + NAD+ <=> Succinyl-CoA + CO2 + NADH + H+ (R08549, EC 1.2.1.105). Catalysed by 2-oxoglutarate dehydrogenase E1 component: OGDHL (128810887), OGDH (128820184); dihydrolipoyl dehydrogenase: DLD; 2-oxoglutarate dehydrogenase E2 component (dihydrolipoamide succinyltransferase): DLST (128808525).
* L-Glutamate <=> 4-Aminobutanoate. L-Glutamate <=> 4-Aminobutanoate + CO2 (R00261, EC 4.1.1.15). Catalysed by glutamate decarboxylase: GAD1 (128809696), GAD2 (128816494).
* 4-Aminobutanoate <=> Succinate semialdehyde. 4-Aminobutanoate + 2-Oxoglutarate <=> Succinate semialdehyde + L-Glutamate (R01648, EC 2.6.1.19). Catalysed by 4-aminobutyrate aminotransferase / (S)-3-amino-2-methylpropionate transaminase: ABAT (128815449).
* L-Glutamate <=> L-Glutamyl-tRNA(Glu). tRNA(Glu) + L-Glutamate + ATP <=> L-Glutamyl-tRNA(Glu) + Diphosphate + AMP (R05578, EC 6.1.1.17). Catalysed by glutamyl-tRNA synthetase: EARS2 (128815506); bifunctional glutamyl/prolyl-tRNA synthetase: EPRS1 (128805094).
* 5-Aminolevulinate <=> Porphobilinogen. 2 5-Aminolevulinate <=> Porphobilinogen + 2 H2O (R00036, EC 4.2.1.24). Catalysed by porphobilinogen synthase: ALAD (128817525).
* Porphobilinogen <=> Hydroxymethylbilane. 4 Porphobilinogen + H2O <=> Hydroxymethylbilane + 4 Ammonia (R00084, EC 2.5.1.61). Catalysed by hydroxymethylbilane synthase: HMBS (128818133).
* Hydroxymethylbilane <=> Uroporphyrinogen III. Hydroxymethylbilane <=> Uroporphyrinogen III + H2O (R03165, EC 4.2.1.75). Catalysed by uroporphyrinogen-III synthase: UROS (128810629).
* Isocitrate <=> 2-Oxoglutarate. Isocitrate + NAD+ <=> 2-Oxoglutarate + CO2 + NADH + H+ (R00709, EC 1.1.1.41). Catalysed by isocitrate dehydrogenase (NAD+): IDH3B (128806151), IDH3A (128813425).
* D-Ribose 5-phosphate <=> 5-Phospho-alpha-D-ribose 1-diphosphate. ATP + D-Ribose 5-phosphate <=> AMP + 5-Phospho-alpha-D-ribose 1-diphosphate (R01049, EC 2.7.6.1). Catalysed by ribose-phosphate pyrophosphokinase: PRPS2 (128803393), PRPS1 (128814338).
* L-Pipecolate <=> (S)-2,3,4,5-Tetrahydropyridine-2-carboxylate. L-Pipecolate + Oxygen <=> (S)-2,3,4,5-Tetrahydropyridine-2-carboxylate + Hydrogen peroxide (R02204, EC 1.5.3.7). Catalysed by sarcosine oxidase / L-pipecolate oxidase: PIPOX (128817262).
* L-2-Aminoadipate 6-semialdehyde <=> L-2-Aminoadipate. L-2-Aminoadipate 6-semialdehyde + NAD+ + H2O <=> L-2-Aminoadipate + NADH + H+ (R03102, EC 1.2.1.31). Catalysed by aldehyde dehydrogenase family 7 member A1: ALDH7A1.
* L-2-Aminoadipate 6-semialdehyde <=> L-2-Aminoadipate. L-2-Aminoadipate 6-semialdehyde + NADP+ + H2O <=> L-2-Aminoadipate + NADPH + H+ (R03103, EC 1.2.1.31). Catalysed by aldehyde dehydrogenase family 7 member A1: ALDH7A1.
* L-Serine <=> 5,10-Methylenetetrahydromethanopterin. L-Serine + 5,6,7,8-Tetrahydromethanopterin <=> 5,10-Methylenetetrahydromethanopterin + Glycine + H2O (R09099, EC 2.1.2.1). Catalysed by glycine hydroxymethyltransferase: SHMT1, SHMT2.
* 2-Phospho-D-glycerate <=> 3-Phospho-D-glycerate (R01518, EC 5.4.2.11). Catalysed by 2,3-bisphosphoglycerate-dependent phosphoglycerate mutase: PGAM1 (128810539); bisphosphoglycerate/phosphoglycerate mutase: BPGM (128807890).
* Homogentisate <=> 4-Maleylacetoacetate. Homogentisate + Oxygen <=> 4-Maleylacetoacetate (R02519, EC 1.13.11.5). Catalysed by homogentisate 1,2-dioxygenase: HGD (128804151).
* 4-Maleylacetoacetate <=> 4-Fumarylacetoacetate (R03181, EC 5.2.1.2). Catalysed by maleylacetoacetate isomerase: GSTZ1 (128808753).
* 3-Fumarylpyruvate <=> Fumarate + Pyruvate. 3-Fumarylpyruvate + H2O <=> Fumarate + Pyruvate (R01085, EC 3.7.1.5). Catalysed by acylpyruvate hydrolase: FAHD1 (128815500).
* Gentisate aldehyde <=> 2,5-Dihydroxybenzoate. 2,5-Dihydroxybenzoate + Hydrogen peroxide <=> Gentisate aldehyde + Oxygen + H2O (R02657, EC 1.2.3.1). Catalysed by aldehyde oxidase: AOX1 (128809996).
* S-(Hydroxymethyl)glutathione <=> S-Formylglutathione. S-(Hydroxymethyl)glutathione + NAD+ <=> S-Formylglutathione + NADH + H+ (R06983, EC 1.1.1.284). Catalysed by S-(hydroxymethyl)glutathione dehydrogenase / alcohol dehydrogenase: 128806683.
* S-Formylglutathione <=> Formate. S-Formylglutathione + H2O <=> Formate + Glutathione (R00527, EC 3.1.2.12). Catalysed by S-formylglutathione hydrolase: ESD (128804199).
* 5-Methyltetrahydrofolate <=> 5,10-Methylenetetrahydrofolate. 5-Methyltetrahydrofolate + NADP+ <=> 5,10-Methylenetetrahydrofolate + NADPH + H+ (R01224, EC 1.5.1.53). Catalysed by methylenetetrahydrofolate reductase (NADPH): MTHFR (128818329).
* D-Gluconic acid <=> 6-Phospho-D-gluconate. ATP + D-Gluconic acid <=> ADP + 6-Phospho-D-gluconate (R01737, EC 2.7.1.12). Catalysed by gluconokinase: IDNK (128822685).
* Xanthine <=> Urate. Xanthine + NAD+ + H2O <=> Urate + NADH + H+ (R02103, EC 1.17.1.4). Catalysed by xanthine dehydrogenase/oxidase: XDH (128804830).
* Urate <=> 5-Hydroxyisourate. Urate + Oxygen + H2O <=> 5-Hydroxyisourate + Hydrogen peroxide (R02106, EC 1.7.3.3). Catalysed by urate oxidase: 128811217.
* Ammonia <=> L-Glutamine. ATP + L-Glutamate + Ammonia <=> ADP + Orthophosphate + L-Glutamine (R00253, EC 6.3.1.2). Catalysed by glutamine synthetase: GLUL (128811400), 128817770.
* 1,3,7-Trimethyluric acid <=> 3,6,8-Trimethylallantoin. 1,3,7-Trimethyluric acid + Oxygen + 2 H2O <=> 3,6,8-Trimethylallantoin + CO2 + Hydrogen peroxide (R07981, EC 1.7.3.3). Catalysed by urate oxidase: 128811217.
* 3'-Phosphoadenylyl sulfate <=> Adenylyl sulfate. 3'-Phosphoadenylyl sulfate + H2O <=> Adenylyl sulfate + Orthophosphate (R00508, EC 3.1.3.7). Catalysed by 3'(2'), 5'-bisphosphate nucleotidase: BPNT1 (128805796); Golgi-resident PAP phosphatase: BPNT2 (128810212).
* Sulfite <=> Sulfate. Sulfite + Oxygen + H2O <=> Sulfate + Hydrogen peroxide (R00533, EC 1.8.3.1). Catalysed by sulfite oxidase: SUOX (128802760).
* Hydrogen sulfide <=> S-Sulfanylglutathione. Hydrogen sulfide + Glutathione + Quinone <=> S-Sulfanylglutathione + Hydroquinone (R11929, EC 1.8.5.8). Catalysed by eukaryotic sulfide quinone oxidoreductase: SQOR (128813313).
* Thiosulfate <=> Sulfite. Thiosulfate + Cyanide ion <=> Sulfite + Thiocyanate (R01931, EC 2.8.1.1). Catalysed by thiosulfate/3-mercaptopyruvate sulfurtransferase: MPST (128807028), 128807030.
* Carbamoyl phosphate <=> Ammonia + CO2. 2 ATP + Ammonia + CO2 + H2O <=> 2 ADP + Orthophosphate + Carbamoyl phosphate (R00149, EC 6.3.4.16). Catalysed by carbamoyl-phosphate synthase (ammonia): CPS1 (128809793).
* D-Glucose 1-phosphate <=> UDP-glucose. UTP + D-Glucose 1-phosphate <=> Diphosphate + UDP-glucose (R00289, EC 2.7.7.9). Catalysed by UTP--glucose-1-phosphate uridylyltransferase: UGP2 (128804681).
* UDP-glucose <=> UDP-glucuronate. UDP-glucose + H2O + 2 NAD+ <=> UDP-glucuronate + 2 NADH + 2 H+ (R00286, EC 1.1.1.22). Catalysed by UDPglucose 6-dehydrogenase: UGDH (128806024).
* O-Phospho-L-serine <=> L-Serine. O-Phospho-L-serine + H2O <=> L-Serine + Orthophosphate (R00582, EC 3.1.3.3). Catalysed by phosphoserine phosphatase: PSPH (128817356).
* Ethanol <=> Acetaldehyde. Ethanol + NADP+ <=> Acetaldehyde + NADPH + H+ (R00746, EC 1.1.1.2). Catalysed by alcohol dehydrogenase (NADP+): AKR1A1 (128811189).
* Ethanol <=> Acetaldehyde. Ethanol + NAD+ <=> Acetaldehyde + NADH + H+ (R00754, EC 1.1.1.1). Catalysed by S-(hydroxymethyl)glutathione dehydrogenase / alcohol dehydrogenase: 128806683.
* D-Fructose 1-phosphate <=> Glycerone phosphate. D-Fructose 1-phosphate <=> Glycerone phosphate + D-Glyceraldehyde (R02568, EC 4.1.2.13). Catalysed by fructose-bisphosphate aldolase, class I: ALDOA, ALDOC, 128821481.
* alpha-D-Glucose <=> beta-D-Glucose (R01602, EC 5.1.3.3). Catalysed by aldose 1-epimerase: GALM (128804548).
* D-Glucono-1,5-lactone <=> D-Gluconic acid. D-Glucono-1,5-lactone + H2O <=> D-Gluconic acid (R01519, EC 3.1.1.17). Catalysed by gluconolactonase: 128803512.
* beta-D-Glucose <=> beta-D-Glucose 6-phosphate. ATP + beta-D-Glucose <=> ADP + beta-D-Glucose 6-phosphate (R01600, EC 2.7.1.2). Catalysed by glucokinase: GCK (128820040).
* alpha-D-Glucose <=> alpha-D-Glucose 6-phosphate. ATP + alpha-D-Glucose <=> ADP + alpha-D-Glucose 6-phosphate (R01786, EC 2.7.1.2). Catalysed by glucokinase: GCK.
* D-Glucose 1-phosphate <=> alpha-D-Glucose 6-phosphate (R00959, EC 5.4.2.2). Catalysed by phosphoglucomutase: PGM1 (128811382); phosphoglucomutase / phosphopentomutase: PGM2 (128806608).
* Butanoyl-CoA <=> Crotonoyl-CoA. Butanoyl-CoA + FAD <=> FADH2 + Crotonoyl-CoA (R01175, EC 1.3.8.1). Catalysed by butyryl-CoA dehydrogenase: ACADS (128816589).
* Pyridoxal <=> 4-Pyridoxate. Pyridoxal + Oxygen + H2O <=> 4-Pyridoxate + Hydrogen peroxide (R01709, EC 1.2.3.1). Catalysed by aldehyde oxidase: AOX1.
* (S)-Lactate <=> Pyruvate. (S)-Lactate + NAD+ <=> Pyruvate + NADH + H+ (R00703, EC 1.1.1.27). Catalysed by L-lactate dehydrogenase: LDHB (128807909), 128808942.
* epsilon-Caprolactone <=> 6-Hydroxyhexanoic acid. epsilon-Caprolactone + H2O <=> 6-Hydroxyhexanoic acid (R03751, EC 3.1.1.17). Catalysed by gluconolactonase: 128803512.
* 6-Hydroxyhexanoic acid <=> Adipate semialdehyde. 6-Hydroxyhexanoic acid + NADP+ <=> Adipate semialdehyde + NADPH + H+ (R05231, EC 1.1.1.2). Catalysed by alcohol dehydrogenase (NADP+): AKR1A1.
* 3-Hydroxy-3-(4-methylpent-3-en-1-yl)glutaryl-CoA <=> 7-Methyl-3-oxo-6-octenoyl-CoA. 3-Hydroxy-3-(4-methylpent-3-en-1-yl)glutaryl-CoA <=> 7-Methyl-3-oxo-6-octenoyl-CoA + Acetate (R08090, EC 4.1.3.4). Catalysed by hydroxymethylglutaryl-CoA lyase: HMGCLL1 (128805367), HMGCL (128819027).
* 3-Hydroxy-5-methylhex-4-enoyl-CoA <=> 5-Methyl-3-oxo-4-hexenoyl-CoA. 3-Hydroxy-5-methylhex-4-enoyl-CoA + NAD+ <=> 5-Methyl-3-oxo-4-hexenoyl-CoA + NADH + H+ (R08094, EC 1.1.1.35). Catalysed by 3-hydroxyacyl-CoA dehydrogenase: HADH.
* O-Phospho-L-serine <=> 3-Phosphonooxypyruvate. O-Phospho-L-serine + 2-Oxoglutarate <=> 3-Phosphonooxypyruvate + L-Glutamate (R04173, EC 2.6.1.52). Catalysed by phosphoserine aminotransferase: PSAT1 (128822169).
* trans-3-Chloro-2-propene-1-ol <=> trans-3-Chloroallyl aldehyde. trans-3-Chloro-2-propene-1-ol + NAD+ <=> trans-3-Chloroallyl aldehyde + NADH + H+ (R05233, EC 1.1.1.1). Catalysed by S-(hydroxymethyl)glutathione dehydrogenase / alcohol dehydrogenase: 128806683.
* cis-3-Chloro-2-propene-1-ol <=> cis-3-Chloroallyl aldehyde. cis-3-Chloro-2-propene-1-ol + NAD+ <=> cis-3-Chloroallyl aldehyde + NADH + H+ (R05234, EC 1.1.1.1). Catalysed by S-(hydroxymethyl)glutathione dehydrogenase / alcohol dehydrogenase: 128806683.
* Phenylacetaldehyde <=> Phenylacetic acid. Phenylacetaldehyde + NAD+ + H2O <=> Phenylacetic acid + NADH + H+ (R02536, EC 1.2.1.5). Catalysed by aldehyde dehydrogenase (NAD(P)+): 128808630.
* Phenylacetaldehyde <=> Phenylacetic acid. Phenylacetaldehyde + NADP+ + H2O <=> Phenylacetic acid + NADPH + H+ (R02537, EC 1.2.1.5). Catalysed by aldehyde dehydrogenase (NAD(P)+): 128808630.
* 1-Hydroxymethylnaphthalene <=> 1-Naphthaldehyde. 1-Hydroxymethylnaphthalene + NAD+ <=> 1-Naphthaldehyde + NADH + H+ (R06917, EC 1.1.1.1). Catalysed by S-(hydroxymethyl)glutathione dehydrogenase / alcohol dehydrogenase: 128806683.
* (2-Naphthyl)methanol <=> 2-Naphthaldehyde. (2-Naphthyl)methanol + NAD+ <=> 2-Naphthaldehyde + NADH + H+ (R06927, EC 1.1.1.1). Catalysed by S-(hydroxymethyl)glutathione dehydrogenase / alcohol dehydrogenase: 128806683.

Other genes on the map
* AMACR (128822438): alpha-methylacyl-CoA racemase [K01796; EC 5.1.99.4]

Modules complete in this genome
* Pentose phosphate pathway, oxidative phase, glucose-6P => ribulose-5P (M00006)
